1428.0 (lanl/friendlyNets): Amino sugar and nucleotide sugar metabolism
Organism: Bacillus thuringiensis
14 reactions and 14 genes.
The model file names no subsystems; reactions are grouped by the subsystem or pathway that their identifiers have in BiGG, VMH, KEGG or MetaCyc, so a group may be only a fragment of its pathway.

reaction | equation | compartment | EC | gene rule | PMID
rxn01750_c0: CDPglucose 4,6-hydro-lyase | CDP-glucose -> CDP-4-dehydro-6-deoxy-D-glucose + H2O | cytosol | 4.2.1.45 | WP_000934343.1 | -
rxn08044_c0: N-acetylmuramate 6-phosphate hydro-lyase (N-acetyl-D-glucosamine 6-phosphate forming) | H2O + MurNAc 6-phosphate <-> D-Lactate + H+ + N-Acetyl-D-glucosamine 6-phosphate | cytosol | 4.2.1.126 | WP_000892355.1 | -
rxn01484_c0: N-Acetyl-D-glucosamine-6-phosphate amidohydrolase | N-Acetyl-D-glucosamine 6-phosphate + H2O <-> Acetate + D-Glucosamine phosphate | cytosol | 3.5.1.25 | WP_002082222.1 | -
rxn00552_c0: D-glucosamine-6-phosphate aminohydrolase (ketol isomerizing) | H2O + D-Glucosamine phosphate -> NH3 + D-fructose-6-phosphate | cytosol | 3.5.99.6 | WP_001024215.1 | -
rxn01485_c0: D-Glucosamine 1-phosphate 1,6-phosphomutase | D-Glucosamine1-phosphate <-> D-Glucosamine phosphate | cytosol | 5.4.2.10 | WP_000521478.1 | -
rxn02285_c0: UDP-N-acetylmuramate:NADP+ oxidoreductase | NADP + UDP-MurNAc <-> UDP-N-acetylglucosamine enolpyruvate + NADPH + H+ | cytosol | 1.1.1.158, 1.3.1.98 | WP_000946323.1 or WP_001057103.1 or WP_253265832.1 | -
rxn03638_c0: Acetyl-CoA:D-glucosamine-1-phosphate N-acetyltransferase | D-Glucosamine1-phosphate + Acetyl-CoA -> N-Acetyl-D-glucosamine1-phosphate + CoA + H+ | cytosol | 2.3.1.157 | WP_000071039.1 and WP_000071039.1 | -
rxn00293_c0: UTP:N-acetyl-alpha-D-glucosamine-1-phosphate uridylyltransferase | UTP + N-Acetyl-D-glucosamine1-phosphate -> PPi + UDP-N-acetylglucosamine | cytosol | 2.7.7.23 | WP_000071039.1 and WP_000071039.1 | -
rxn00292_c0: UDP-N-acetyl-D-glucosamine 2-epimerase | H2O + UDP-N-acetylglucosamine -> N-Acetyl-D-mannosamine + UDP | cytosol | 3.2.1.183, 5.1.3.14 | WP_000140145.1 | -
rxn01316_c0: phosphoenolpyruvate:N-acetyl-D-mannosamine C-(1-carboxyvinyl)transferase (phosphate-hydrolysing, 2-carboxy-2-oxoethyl-forming) | H2O + Phosphoenolpyruvate + N-Acetyl-D-mannosamine -> Neu5Ac + Phosphate | cytosol | 2.5.1.56, 4.1.3.19 | WP_000073381.1 | -
rxn00297_c0: UDP-N-acetyl-D-glucosamine 2-epimerase | UDP-N-acetylglucosamine <-> UDP-N-acetyl-D-mannosamine | cytosol | 5.1.3.14 | WP_000140145.1 | -
rxn00461_c0: Phosphoenolpyruvate:UDP-N-acetyl-D-glucosamine 1-carboxyvinyl-transferase | UDP-N-acetylglucosamine + Phosphoenolpyruvate -> Phosphate + UDP-N-acetylglucosamine enolpyruvate | cytosol | 2.5.1.7 | WP_000411275.1 or WP_000413248.1 | -
rxn00298_c0: UDP-N-acetyl-D-glucosamine:NAD+ 6-oxidoreductase | H2O + 2 NAD + UDP-N-acetylglucosamine <-> UDP-N-acetyl-D-glucosaminouronate + 2 NADH + 3 H+ | cytosol | 1.1.1.136 | WP_000259078.1 | -
rxn00295_c0: UDP-N-acetyl-D-glucosamine 4-epimerase | UDP-N-acetylglucosamine -> UDP-N-acetyl-D-galactosamine | cytosol | 5.1.3.2, 5.1.3.7 | - | -